Model Exported from COBRA Toolbox (hongzhonglu/yeast_GEM_multi_omics_analysis): Sphingolipid metabolism
Organism: Saccharomyces cerevisiae S288C
71 reactions and 6 genes.

1. IPS phospholipase C (r_0596)
   H2O + mannosylinositol phosphorylceramide A (C24) → ceramide-1 (C24) + mannose-1D-myo-inositol 1-phosphate  (cytoplasm)
   Genes: ISC1

2. ceramide-1 hydroxylase (24C) (r_0260)
   ceramide-1 (C24) + H+ + NADPH + oxygen → ceramide-2' (C24) + H2O + NADP(+)  (cytoplasm)
   Genes: SCS7

3. IPS phospholipase C (r_0597)
   H2O + mannosylinositol phosphorylceramide A (C26) → ceramide-1 (C26) + mannose-1D-myo-inositol 1-phosphate  (cytoplasm)
   Genes: ISC1

4. ceramide-1 hydroxylase (26C) (r_0261)
   ceramide-1 (C26) + H+ + NADPH + oxygen → ceramide-2 (C26) + H2O + NADP(+)  (cytoplasm)
   Genes: SUR2

5. ceramide-3 synthase (26C) (r_0268)
   ceramide-2 (C26) + H+ + NADPH + oxygen → ceramide-3 (C26) + H2O + NADP(+)  (cytoplasm)
   Genes: SCS7

6. ceramide-4 synthase (26C) (r_0270)
   ceramide-3 (C26) + H+ + NADPH + oxygen → ceramide-4 (C26) + H2O + NADP(+)  (cytoplasm)
   Genes: SCS7

7. ceramide-1 hydroxylase (26C) (r_0262)
   ceramide-1 (C26) + H+ + NADPH + oxygen → ceramide-2' (C26) + H2O + NADP(+)  (cytoplasm)
   Genes: SCS7

8. IPS phospholipase C (r_0598)
   H2O + mannosylinositol phosphorylceramide B' (C24) → ceramide-2' (C24) + mannose-1D-myo-inositol 1-phosphate  (cytoplasm)
   Genes: ISC1

9. IPS phospholipase C (r_0599)
   H2O + mannosylinositol phosphorylceramide B' (C26) → ceramide-2' (C26) + mannose-1D-myo-inositol 1-phosphate  (cytoplasm)
   Genes: ISC1

10. IPS phospholipase C (r_0600)
   H2O + mannosylinositol phosphorylceramide B (C24) → ceramide-2 (C24) + mannose-1D-myo-inositol 1-phosphate  (cytoplasm)
   Genes: ISC1

11. ceramide-3 synthase (24C) (r_0267)
   ceramide-2 (C24) + H+ + NADPH + oxygen → ceramide-3 (C24) + H2O + NADP(+)  (cytoplasm)
   Genes: SCS7

12. ceramide-4 synthase (24C) (r_0269)
   ceramide-3 (C24) + H+ + NADPH + oxygen → ceramide-4 (C24) + H2O + NADP(+)  (cytoplasm)
   Genes: SCS7

13. IPS phospholipase C (r_0601)
   H2O + mannosylinositol phosphorylceramide B (C26) → ceramide-2 (C26) + mannose-1D-myo-inositol 1-phosphate  (cytoplasm)
   Genes: ISC1

14. IPS phospholipase C (r_0602)
   H2O + mannosylinositol phosphorylceramide C (C24) → ceramide-3 (C24) + mannose-1D-myo-inositol 1-phosphate  (cytoplasm)
   Genes: ISC1

15. IPS phospholipase C (r_0603)
   H2O + mannosylinositol phosphorylceramide C (C26) → ceramide-3 (C26) + mannose-1D-myo-inositol 1-phosphate  (cytoplasm)
   Genes: ISC1

16. IPS phospholipase C (r_0604)
   H2O + mannosylinositol phosphorylceramide D (C24) → ceramide-4 (C24) + mannose-1D-myo-inositol 1-phosphate  (cytoplasm)
   Genes: ISC1

17. IPS phospholipase C (r_0605)
   H2O + mannosylinositol phosphorylceramide D (C26) → ceramide-4 (C26) + mannose-1D-myo-inositol 1-phosphate  (cytoplasm)
   Genes: ISC1

18. IPS phospholipase C (r_0606)
   H2O + inositol phosphomannosylinositol phosphoceramide A (C24) → ceramide-1 (C24) + mannose-(1D-myo-inositol 1-phosphate)2  (cytoplasm)
   Genes: ISC1

19. IPS phospholipase C (r_0607)
   H2O + inositol phosphomannosylinositol phosphoceramide A (C26) → ceramide-1 (C26) + mannose-(1D-myo-inositol 1-phosphate)2  (cytoplasm)
   Genes: ISC1

20. IPS phospholipase C (r_0608)
   H2O + inositol phosphomannosylinositol phosphoceramide B' (C24) → ceramide-2' (C24) + mannose-(1D-myo-inositol 1-phosphate)2  (cytoplasm)
   Genes: ISC1

21. IPS phospholipase C (r_0609)
   H2O + inositol phosphomannosylinositol phosphoceramide B' (C26) → ceramide-2' (C26) + mannose-(1D-myo-inositol 1-phosphate)2  (cytoplasm)
   Genes: ISC1

22. IPS phospholipase C (r_0610)
   H2O + inositol phosphomannosylinositol phosphoceramide B (C24) → ceramide-2 (C24) + mannose-(1D-myo-inositol 1-phosphate)2  (cytoplasm)
   Genes: ISC1

23. IPS phospholipase C (r_0611)
   H2O + inositol phosphomannosylinositol phosphoceramide B (C26) → ceramide-2 (C26) + mannose-(1D-myo-inositol 1-phosphate)2  (cytoplasm)
   Genes: ISC1

24. IPS phospholipase C (r_0612)
   H2O + inositol phosphomannosylinositol phosphoceramide C (C24) → ceramide-3 (C24) + mannose-(1D-myo-inositol 1-phosphate)2  (cytoplasm)
   Genes: ISC1

25. IPS phospholipase C (r_0613)
   H2O + inositol phosphomannosylinositol phosphoceramide C (C26) → ceramide-3 (C26) + mannose-(1D-myo-inositol 1-phosphate)2  (cytoplasm)
   Genes: ISC1

26. IPS phospholipase C (r_0614)
   H2O + inositol phosphomannosylinositol phosphoceramide D (C24) → ceramide-4 (C24) + mannose-(1D-myo-inositol 1-phosphate)2  (cytoplasm)
   Genes: ISC1

27. IPS phospholipase C (r_0615)
   H2O + inositol phosphomannosylinositol phosphoceramide D (C26) → ceramide-4 (C26) + mannose-(1D-myo-inositol 1-phosphate)2  (cytoplasm)
   Genes: ISC1

28. IPS phospholipase C (r_0616)
   H2O + inositol-P-ceramide A (C24) → 1D-myo-inositol 3-phosphate + ceramide-1 (C24) + 2 H+  (cytoplasm)
   Genes: ISC1
   Note: model.S(606,481) curated (PR #222)

29. IPS phospholipase C (r_0617)
   H2O + inositol-P-ceramide A (C26) → 1D-myo-inositol 3-phosphate + ceramide-1 (C26) + 2 H+  (cytoplasm)
   Genes: ISC1
   Note: model.S(606,482) curated (PR #222)

30. IPS phospholipase C (r_0618)
   H2O + inositol-P-ceramide B' (C24) → 1D-myo-inositol 3-phosphate + ceramide-2' (C24) + 2 H+  (cytoplasm)
   Genes: ISC1
   Note: model.S(606,483) curated (PR #222)

31. IPS phospholipase C (r_0619)
   H2O + inositol-P-ceramide B' (C26) → 1D-myo-inositol 3-phosphate + ceramide-2' (C26) + 2 H+  (cytoplasm)
   Genes: ISC1
   Note: model.S(606,484) curated (PR #222)

32. IPS phospholipase C (r_0620)
   H2O + inositol-P-ceramide B (C24) → 1D-myo-inositol 3-phosphate + ceramide-2 (C24) + 2 H+  (cytoplasm)
   Genes: ISC1
   Note: model.S(606,485) curated (PR #222)

33. IPS phospholipase C (r_0621)
   H2O + inositol-P-ceramide B (C26) → 1D-myo-inositol 3-phosphate + ceramide-2 (C26) + 2 H+  (cytoplasm)
   Genes: ISC1
   Note: model.S(606,486) curated (PR #222)

34. IPS phospholipase C (r_0622)
   H2O + inositol-P-ceramide C (C24) → 1D-myo-inositol 3-phosphate + ceramide-3 (C24) + 2 H+  (cytoplasm)
   Genes: ISC1
   Note: model.S(606,487) curated (PR #222)

35. IPS phospholipase C (r_0623)
   H2O + inositol-P-ceramide C (C26) → 1D-myo-inositol 3-phosphate + ceramide-3 (C26) + 2 H+  (cytoplasm)
   Genes: ISC1
   Note: model.S(606,488) curated (PR #222)

36. IPS phospholipase C (r_0624)
   H2O + inositol-P-ceramide D (C24) → 1D-myo-inositol 3-phosphate + ceramide-4 (C24) + 2 H+  (cytoplasm)
   Genes: ISC1
   Note: model.S(606,489) curated (PR #222)

37. IPS phospholipase C (r_0625)
   H2O + inositol-P-ceramide D (C26) → 1D-myo-inositol 3-phosphate + ceramide-4 (C26) + 2 H+  (cytoplasm)
   Genes: ISC1
   Note: model.S(606,490) curated (PR #222)

38. IPS phospholipase C (r_0626)
   H2O + mannosylinositol phosphorylceramide A (C24) → ceramide-1 (C24) + mannose-1D-myo-inositol 1-phosphate  (cytoplasm)
   Genes: ISC1

39. IPS phospholipase C (r_0627)
   H2O + mannosylinositol phosphorylceramide A (C26) → ceramide-1 (C26) + mannose-1D-myo-inositol 1-phosphate  (cytoplasm)
   Genes: ISC1

40. IPS phospholipase C (r_0628)
   H2O + mannosylinositol phosphorylceramide B' (C24) → ceramide-2' (C24) + mannose-1D-myo-inositol 1-phosphate  (cytoplasm)
   Genes: ISC1

41. IPS phospholipase C (r_0629)
   H2O + mannosylinositol phosphorylceramide B' (C26) → ceramide-2' (C26) + mannose-1D-myo-inositol 1-phosphate  (cytoplasm)
   Genes: ISC1

42. IPS phospholipase C (r_0630)
   H2O + mannosylinositol phosphorylceramide B (C24) → ceramide-2 (C24) + mannose-1D-myo-inositol 1-phosphate  (cytoplasm)
   Genes: ISC1

43. IPS phospholipase C (r_0631)
   H2O + mannosylinositol phosphorylceramide B (C26) → ceramide-2 (C26) + mannose-1D-myo-inositol 1-phosphate  (cytoplasm)
   Genes: ISC1

44. IPS phospholipase C (r_0632)
   H2O + mannosylinositol phosphorylceramide C (C24) → ceramide-3 (C24) + mannose-1D-myo-inositol 1-phosphate  (cytoplasm)
   Genes: ISC1

45. IPS phospholipase C (r_0633)
   H2O + mannosylinositol phosphorylceramide C (C26) → ceramide-3 (C26) + mannose-1D-myo-inositol 1-phosphate  (cytoplasm)
   Genes: ISC1

46. IPS phospholipase C (r_0634)
   H2O + mannosylinositol phosphorylceramide D (C24) → ceramide-4 (C24) + mannose-1D-myo-inositol 1-phosphate  (cytoplasm)
   Genes: ISC1

47. IPS phospholipase C (r_0635)
   H2O + mannosylinositol phosphorylceramide D (C26) → ceramide-4 (C26) + mannose-1D-myo-inositol 1-phosphate  (cytoplasm)
   Genes: ISC1

48. IPS phospholipase C (r_0636)
   H2O + inositol phosphomannosylinositol phosphoceramide A (C24) → ceramide-1 (C24) + mannose-(1D-myo-inositol 1-phosphate)2  (cytoplasm)
   Genes: ISC1

49. IPS phospholipase C (r_0637)
   H2O + inositol phosphomannosylinositol phosphoceramide A (C26) → ceramide-1 (C26) + mannose-(1D-myo-inositol 1-phosphate)2  (cytoplasm)
   Genes: ISC1

50. IPS phospholipase C (r_0638)
   H2O + inositol phosphomannosylinositol phosphoceramide B' (C24) → ceramide-2' (C24) + mannose-(1D-myo-inositol 1-phosphate)2  (cytoplasm)
   Genes: ISC1

51. IPS phospholipase C (r_0639)
   H2O + inositol phosphomannosylinositol phosphoceramide B' (C26) → ceramide-2' (C26) + mannose-(1D-myo-inositol 1-phosphate)2  (cytoplasm)
   Genes: ISC1

52. IPS phospholipase C (r_0640)
   H2O + inositol phosphomannosylinositol phosphoceramide B (C24) → ceramide-2 (C24) + mannose-(1D-myo-inositol 1-phosphate)2  (cytoplasm)
   Genes: ISC1

53. IPS phospholipase C (r_0641)
   H2O + inositol phosphomannosylinositol phosphoceramide B (C26) → ceramide-2 (C26) + mannose-(1D-myo-inositol 1-phosphate)2  (cytoplasm)
   Genes: ISC1

54. IPS phospholipase C (r_0642)
   H2O + inositol phosphomannosylinositol phosphoceramide C (C24) → ceramide-3 (C24) + mannose-(1D-myo-inositol 1-phosphate)2  (cytoplasm)
   Genes: ISC1

55. IPS phospholipase C (r_0643)
   H2O + inositol phosphomannosylinositol phosphoceramide C (C26) → ceramide-3 (C26) + mannose-(1D-myo-inositol 1-phosphate)2  (cytoplasm)
   Genes: ISC1

56. IPS phospholipase C (r_0644)
   H2O + inositol phosphomannosylinositol phosphoceramide D (C24) → ceramide-4 (C24) + mannose-(1D-myo-inositol 1-phosphate)2  (cytoplasm)
   Genes: ISC1

57. IPS phospholipase C (r_0645)
   H2O + inositol phosphomannosylinositol phosphoceramide D (C26) → ceramide-4 (C26) + mannose-(1D-myo-inositol 1-phosphate)2  (cytoplasm)
   Genes: ISC1

58. IPS phospholipase C (r_0646)
   H2O + inositol-P-ceramide A (C24) → 1D-myo-inositol 1-phosphate + ceramide-1 (C24) + 2 H+  (cytoplasm)
   Genes: ISC1
   Note: model.S(602,511) curated (PR #222)

59. IPS phospholipase C (r_0647)
   H2O + inositol-P-ceramide A (C26) → 1D-myo-inositol 1-phosphate + ceramide-1 (C26) + 2 H+  (cytoplasm)
   Genes: ISC1
   Note: model.S(602,512) curated (PR #222)

60. IPS phospholipase C (r_0648)
   H2O + inositol-P-ceramide B' (C24) → 1D-myo-inositol 1-phosphate + ceramide-2' (C24) + 2 H+  (cytoplasm)
   Genes: ISC1
   Note: model.S(602,513) curated (PR #222)

61. IPS phospholipase C (r_0649)
   H2O + inositol-P-ceramide B' (C26) → 1D-myo-inositol 1-phosphate + ceramide-2' (C26) + 2 H+  (cytoplasm)
   Genes: ISC1
   Note: model.S(602,514) curated (PR #222)

62. IPS phospholipase C (r_0650)
   H2O + inositol-P-ceramide B (C24) → 1D-myo-inositol 1-phosphate + ceramide-2 (C24) + 2 H+  (cytoplasm)
   Genes: ISC1
   Note: model.S(602,515) curated (PR #222)

63. IPS phospholipase C (r_0651)
   H2O + inositol-P-ceramide B (C26) → 1D-myo-inositol 1-phosphate + ceramide-2 (C26) + 2 H+  (cytoplasm)
   Genes: ISC1
   Note: model.S(602,516) curated (PR #222)

64. IPS phospholipase C (r_0652)
   H2O + inositol-P-ceramide C (C24) → 1D-myo-inositol 1-phosphate + ceramide-3 (C24) + 2 H+  (cytoplasm)
   Genes: ISC1
   Note: model.S(602,517) curated (PR #222)

65. IPS phospholipase C (r_0653)
   H2O + inositol-P-ceramide C (C26) → 1D-myo-inositol 1-phosphate + ceramide-3 (C26) + 2 H+  (cytoplasm)
   Genes: ISC1
   Note: model.S(602,518) curated (PR #222)

66. IPS phospholipase C (r_0654)
   H2O + inositol-P-ceramide D (C24) → 1D-myo-inositol 1-phosphate + ceramide-4 (C24) + 2 H+  (cytoplasm)
   Genes: ISC1
   Note: model.S(602,519) curated (PR #222)

67. IPS phospholipase C (r_0655)
   H2O + inositol-P-ceramide D (C26) → 1D-myo-inositol 1-phosphate + ceramide-4 (C26) + 2 H+  (cytoplasm)
   Genes: ISC1
   Note: model.S(602,520) curated (PR #222)

68. Phytosphingosine phosphate lyase (r_0921)
   phytosphingosine 1-phosphate → 2-hydroxyhexadecanal + O-phosphoethanolamine  (cytoplasm)
   Genes: DPL1

69. sphinganine phosphate lyase (r_1003)
   sphinganine 1-phosphate → hexadecanal + O-phosphoethanolamine  (cytoplasm)
   Genes: DPL1

70. sphingoid base-phosphate phosphatase (phytosphingosine 1-phosphate) (r_1004)
   H2O + phytosphingosine 1-phosphate → phosphate + phytosphingosine  (cytoplasm)
   Genes: LCB3 or YSR3

71. sphingoid base-phosphate phosphatase (sphinganine 1-phosphatase) (r_1005)
   H2O + sphinganine 1-phosphate → phosphate + sphinganine  (cytoplasm)
   Genes: LCB3 or YSR3